A. niger genome-scale model (spabinger/memosys): Phosphatidylserine
Organism: Saccharomyces cerevisiae
6 reactions.

reaction | equation | compartment | EC | gene rule | PMID
r914: Glycerol-3-phosphate acyltransferase | 0.022 Dodecanoyl-[acyl-carrier protein] + 0.031 Tetradecanoyl-[acyl-carrier protein] + 0.022 Tetradecenoyl-[acyl-carrier protein] + 0.214 Hexadecanoyl-[acyl-carrier protein] + 0.045 Hexadecenoyl-[acyl-carrier protein] + 0.016 Hexadecadienoyl-[acyl-carrier protein] + 0.045 Heptadecanoyl-[acyl-carrier protein] + 0.08 Octadecanoyl-[acyl-carrier protein] + 0.2 Octadecenoyl-[acyl-carrier protein] + 0.183 Octadecadienoyl-[acyl-carrier protein] + 0.081 Octadecatrienoyl-[acyl-carrier protein] + 0.061 Eicosanoyl-[acyl-carrier protein] + Glycerol 3-phosphate -> Acyl-carrier protein + 1-acyl-sn-glycerol-3-phosphate used for phosphatidylserine | cytoplasm | 2.3.1.15 | - | -
r917: 1-acylglycerol-3-phosphate acyltransferase | 0.022 Dodecanoyl-[acyl-carrier protein] + 0.031 Tetradecanoyl-[acyl-carrier protein] + 0.022 Tetradecenoyl-[acyl-carrier protein] + 0.214 Hexadecanoyl-[acyl-carrier protein] + 0.045 Hexadecenoyl-[acyl-carrier protein] + 0.016 Hexadecadienoyl-[acyl-carrier protein] + 0.045 Heptadecanoyl-[acyl-carrier protein] + 0.08 Octadecanoyl-[acyl-carrier protein] + 0.2 Octadecenoyl-[acyl-carrier protein] + 0.183 Octadecadienoyl-[acyl-carrier protein] + 0.081 Octadecatrienoyl-[acyl-carrier protein] + 0.061 Eicosanoyl-[acyl-carrier protein] + 1-acyl-sn-glycerol-3-phosphate used for phosphatidylserine -> Acyl-carrier protein + Phosphatidate used for phosphatidylserine | cytoplasm | 2.3.1.51 | - | -
r918: Cdp-diacylglycerol synthetase (phosphatidate cytidylyltransferase ) | CTP + Phosphatidate used for phosphatidylserine <-> Pyrophosphate + Cdp-diacylglycerol used for phosphatidylserine | cytoplasm | 2.7.7.41 | - | -
r919: Phosphatidylserine synthase | Cdp-diacylglycerol used for phosphatidylserine + L-Serine <-> CMP + Phosphatidylserine | cytoplasm | 2.7.8.8 | - | -
r915: Glycerol-3-phosphate acyltransferase | 0.022 Dodecanoyl-[acyl-carrier protein] + 0.031 Tetradecanoyl-[acyl-carrier protein] + 0.022 Tetradecenoyl-[acyl-carrier protein] + 0.214 Hexadecanoyl-[acyl-carrier protein] + 0.045 Hexadecenoyl-[acyl-carrier protein] + 0.016 Hexadecadienoyl-[acyl-carrier protein] + 0.045 Heptadecanoyl-[acyl-carrier protein] + 0.08 Octadecanoyl-[acyl-carrier protein] + 0.2 Octadecenoyl-[acyl-carrier protein] + 0.183 Octadecadienoyl-[acyl-carrier protein] + 0.081 Octadecatrienoyl-[acyl-carrier protein] + 0.061 Eicosanoyl-[acyl-carrier protein] + Glycerone phosphate (DHAP) -> Acyl-carrier protein + 1-acyl-sn-glycerone phosphate used for phosphatidylserine | cytoplasm | 2.3.1.15 | - | -
r916: Acyldihydroxyacetonephosphate reductase/ acylglycerone-phosphate reductase | NADPH + 1-acyl-sn-glycerone phosphate used for phosphatidylserine -> NADP+ + 1-acyl-sn-glycerol-3-phosphate used for phosphatidylserine | cytoplasm | 1.1.1.101 | - | -